One subsystem of AGORA 1.03 Filifactor alocis ATCC 35896, a genome-scale metabolic model of Filifactor alocis ATCC 35896: 3 reactions and 3 genes.

reaction | equation | compartment | EC | gene rule | PMID
Glyoxylate Oxidase | glyoxylate + Water + Nicotinamide adenine dinucleotide -> 2 proton + Nicotinamide adenine dinucleotide - reduced + oxalate(2-) | cytosol | - | g.26890.CDS.1298 | -
Glycerate Kinase | ATP + D-glycerate -> D-Glycerate 2-phosphate + ADP + proton | cytosol | 2.7.1.165, 2.7.1.31 | g.26890.CDS.394 | -
Phosphoglycolate Phosphatase | 2-phosphonatoglycolate(3-) + Water -> glycolate + hydrogenphosphate | cytosol | 3.1.3.18 | g.26890.CDS.269 | -

Genes: g.26890.CDS.1298, g.26890.CDS.394, g.26890.CDS.269

Subsystem: Glyoxylate and dicarboxylate metabolism